One subsystem of Phycisphaera-mikurensis (paromita98/RECONSTRUCTION-OF-GENOME-SCALE-METABOLIC-MODEL), a genome-scale metabolic model of Phycisphaera mikurensis: 4 reactions and 3 genes.

1. ATP phosphohydrolase (protein-secreting), EC 7.1.2.2, 3.6.3.14
   H2O + ATP => H+ + ADP + Phosphate  (cytosol)
   Genes: NC_017080_1_216319_217866 or NC_017080_1_2299585_2300325

2. UDP-N-acetyl-D-glucosamine 2-epimerase, EC 5.1.3.14
   H2O + UDP-N-acetylglucosamine => UDP + N-Acetyl-D-mannosamine  (cytosol)
   Genes: NC_017080_1_2213298_2214422

3. UDP-N-acetyl-D-glucosamine 2-epimerase, EC 5.1.3.14
   UDP-N-acetylglucosamine <=> UDP-N-acetyl-D-mannosamine  (cytosol)
   Genes: NC_017080_1_2213298_2214422

4. N-acetyl-D-mannosamine N-acetylmannosaminohydrolase, EC 5.1.3.14
   H2O + UDP-N-acetyl-D-mannosamine => UDP + N-Acetyl-D-mannosamine  (cytosol)
   Genes: NC_017080_1_2213298_2214422

Subsystem: poly(ribitol phosphate) wall teichoic acid biosynthesis II (S. aureus)